dipicolinate biosynthesis in an organism or community that the file does not name
Subsystem of output_orthofinder_from_CFT073 (PaulineGHG/aucomana), a genome-scale metabolic model of an organism or community that the file does not name. It holds 3 reactions and 5 genes.

1. Aspartate-semialdehyde dehydrogenase
   NADP+ + L-aspartate 4-semialdehyde + phosphate <=> L-aspartyl-4-phosphate + NADPH + H+  (cytosol)
   Genes: LF82_0161

2. Lysine-sensitive aspartokinase III
   L-aspartate + ATP => L-aspartyl-4-phosphate + ADP  (cytosol)
   Genes: (LF82_2259) or (LF82_1239)

3. Dihydrodipicolinate synthase
   pyruvate + L-aspartate 4-semialdehyde => (2S,4S)-4-hydroxy-2,3,4,5-tetrahydrodipicolinate + H2O + H+  (cytosol)
   Genes: (LF82_0437) or (LF82_077)

Genes: LF82_0161, LF82_2259, LF82_1239, LF82_0437, LF82_077